One subsystem of SRR9275274.asm1 (Gibbons-Lab/2021_microbiome_course_data), a genome-scale metabolic model of an organism or community that the file does not name: 8 reactions and 4 genes.
The model file names no subsystems; reactions are grouped by the subsystem or pathway that their identifiers have in BiGG, VMH, KEGG or MetaCyc, so a group may be only a fragment of its pathway.

1. HMEDS
   2-C-methyl-D-erythritol 2,4-cyclodiphosphate + 2 Reduced ferredoxin -> 2 Oxidized ferredoxin + H2O + Hmbpp c  (cytosol)
   Genes: k141_99_107

2. HMEDR
   2 H+ + Hmbpp c + Nicotinamide adenine dinucleotide - reduced -> H2O + Isopentenyl diphosphate + Nicotinamide adenine dinucleotide  (cytosol)
   Genes: k141_38_100

3. DCPDPS
   Farnesyl diphosphate + 7 Isopentenyl diphosphate -> (E,E,E,E,E,E,E,Z,Z) Decaprenyl diphosphate + 7 Diphosphate  (cytosol)

4. UDPDPS2
   (E,E,E,E,E,E,E,Z,Z) Decaprenyl diphosphate + Isopentenyl diphosphate + H+ -> Diphosphate + Undecaprenyl diphosphate  (cytosol)
   Genes: k141_32_117

5. Decaprenyl synthase, EC 2.5.1.91
   Farnesyl diphosphate + 7 Isopentenyl diphosphate -> All trans Decaprenyl diphosphate + 7 Diphosphate  (cytosol)
   Genes: k141_30_49 or k141_32_117

6. Undecaprenyl-diphosphate synthase
   All trans Decaprenyl diphosphate + Isopentenyl diphosphate + H+ -> Diphosphate + Undecaprenyl diphosphate  (cytosol)
   Genes: k141_32_117

7. IPDPUDCT
   Geranylgeranyl diphosphate + 7 Isopentenyl diphosphate + H+ -> 7 Diphosphate + Undecaprenyl diphosphate  (cytosol)
   Genes: k141_32_117

8. 2C-methyl-D-erythritol 2,4 cyclodiphosphate dehydratase
   2-C-methyl-D-erythritol 2,4-cyclodiphosphate + H+ -> 1-hydroxy-2-methyl-2-(E)-butenyl 4-diphosphate + H2O  (cytosol)
   Genes: k141_99_107

Genes: k141_30_49, k141_32_117, k141_38_100, k141_99_107

Subsystem: Polyprenyl Metabolism